Pathway: Amino sugar and nucleotide sugar metabolism - Betaproteobacteria bacterium UKL13-2
KEGG pathway beb00520
Organism: Betaproteobacteria bacterium UKL13-2 (Prokaryotes > Bacteria > Betaproteobacteria > unclassified Betaproteobacteria)
Derived from the reference map by orthology, which does not show that the pathway is active here.
Class: Metabolism > Glycan biosynthesis and metabolism

UDP-MurNAc biosynthesis, Fru-6P => UDP-MurNAc (module M00995, complete in this genome):
Step 1: D-Fructose 6-phosphate => D-Glucosamine 6-phosphate. L-Glutamine + D-Fructose 6-phosphate <=> L-Glutamate + D-Glucosamine 6-phosphate (R00768, EC 2.6.1.16). Catalysed by glutamine---fructose-6-phosphate transaminase (isomerizing): AEM42_02080, AEM42_12590.
Step 2: D-Glucosamine 6-phosphate <=> alpha-D-Glucosamine 1-phosphate. alpha-D-Glucosamine 1-phosphate <=> D-Glucosamine 6-phosphate (R02060, EC 5.4.2.10). Catalysed by phosphoglucosamine mutase: glmM (AEM42_12020).
Step 3: alpha-D-Glucosamine 1-phosphate => N-Acetyl-alpha-D-glucosamine 1-phosphate. Acetyl-CoA + alpha-D-Glucosamine 1-phosphate <=> CoA + N-Acetyl-alpha-D-glucosamine 1-phosphate (R05332, EC 2.3.1.157). Catalysed by bifunctional UDP-N-acetylglucosamine pyrophosphorylase / glucosamine-1-phosphate N-acetyltransferase: AEM42_02075.
Step 4: N-Acetyl-alpha-D-glucosamine 1-phosphate => UDP-N-acetyl-alpha-D-glucosamine. UTP + N-Acetyl-alpha-D-glucosamine 1-phosphate <=> Diphosphate + UDP-N-acetyl-alpha-D-glucosamine (R00416, EC 2.7.7.23). Catalysed by bifunctional UDP-N-acetylglucosamine pyrophosphorylase / glucosamine-1-phosphate N-acetyltransferase: AEM42_02075.
Step 5: UDP-N-acetyl-alpha-D-glucosamine => UDP-N-acetyl-3-(1-carboxyvinyl)-D-glucosamine. Phosphoenolpyruvate + UDP-N-acetyl-alpha-D-glucosamine <=> UDP-N-acetyl-3-(1-carboxyvinyl)-D-glucosamine + Orthophosphate (R00660, EC 2.5.1.7). Catalysed by UDP-N-acetylglucosamine 1-carboxyvinyltransferase: AEM42_03590.
Step 6: UDP-N-acetyl-3-(1-carboxyvinyl)-D-glucosamine => UDP-N-acetylmuramate. UDP-N-acetylmuramate + NAD+ <=> UDP-N-acetyl-3-(1-carboxyvinyl)-D-glucosamine + NADH + H+ (R03191, EC 1.3.1.98). Catalysed by UDP-N-acetylmuramate dehydrogenase: AEM42_04645. Alternatively: UDP-N-acetylmuramate + NADP+ <=> UDP-N-acetyl-3-(1-carboxyvinyl)-D-glucosamine + NADPH + H+ (R03192, EC 1.3.1.98). Catalysed by UDP-N-acetylmuramate dehydrogenase: AEM42_04645.

UDP-MurNAc biosynthesis, anhMurNAc => UDP-MurNAc (module M00996, complete in this genome):
Step 1: 1,6-Anhydro-N-acetyl-beta-muramate => N-Acetylmuramic acid 6-phosphate. ATP + 1,6-Anhydro-N-acetyl-beta-muramate + H2O <=> ADP + N-Acetylmuramic acid 6-phosphate (R12755, EC 2.7.1.170). Catalysed by anhydro-N-acetylmuramic acid kinase: AEM42_08515.
Step 2: N-Acetylmuramic acid 6-phosphate => N-Acetylmuramate. N-Acetylmuramic acid 6-phosphate + H2O <=> N-Acetylmuramate + Orthophosphate (R11785, EC 3.1.3.105). Catalysed by N-acetyl-D-muramate 6-phosphate phosphatase: AEM42_10040.
Step 3: N-Acetylmuramate => N-Acetylmuramic acid alpha-1-phosphate. N-Acetylmuramate + ATP <=> N-Acetylmuramic acid alpha-1-phosphate + ADP (R11024, EC 2.7.1.221). Catalysed by N-acetylmuramate 1-kinase: AEM42_14585.
Step 4: N-Acetylmuramic acid alpha-1-phosphate => UDP-N-acetylmuramate. N-Acetylmuramic acid alpha-1-phosphate + UTP <=> UDP-N-acetylmuramate + Diphosphate (R11025, EC 2.7.7.99). Catalysed by N-acetyl-alpha-D-muramate 1-phosphate uridylyltransferase: AEM42_14580.

UDP-Glc biosynthesis, Glc => UDP-Glc (module M00549, complete in this genome):
Step 1: alpha-D-Glucose => alpha-D-Glucose 6-phosphate. ATP + alpha-D-Glucose <=> ADP + alpha-D-Glucose 6-phosphate (R01786, EC 2.7.1.2). Catalysed by glucokinase: AEM42_02480.
Step 2: alpha-D-Glucose 6-phosphate <=> D-Glucose 1-phosphate. D-Glucose 1-phosphate <=> alpha-D-Glucose 6-phosphate (R00959, EC 5.4.2.2). Catalysed by phosphomannomutase / phosphoglucomutase: AEM42_07000.
Step 3: D-Glucose 1-phosphate <=> UDP-glucose. UTP + D-Glucose 1-phosphate <=> Diphosphate + UDP-glucose (R00289, EC 2.7.7.9). Catalysed by UTP--glucose-1-phosphate uridylyltransferase: AEM42_12465.

GDP-Man biosynthesis, Fru-6P => GDP-Man (module M01000, complete in this genome):
Step 1: D-Fructose 6-phosphate <=> D-Mannose 6-phosphate. D-Mannose 6-phosphate <=> D-Fructose 6-phosphate (R00772, EC 5.3.1.8). Catalysed by mannose-1-phosphate guanylyltransferase / mannose-6-phosphate isomerase: cpsB (AEM42_09155).
Step 2: D-Mannose 6-phosphate <=> D-Mannose 1-phosphate (R01818, EC 5.4.2.8). Catalysed by phosphomannomutase / phosphoglucomutase: AEM42_07000.
Step 3: D-Mannose 1-phosphate <=> GDP-mannose. GTP + D-Mannose 1-phosphate <=> Diphosphate + GDP-mannose (R00885, EC 2.7.7.13). Catalysed by mannose-1-phosphate guanylyltransferase / mannose-6-phosphate isomerase: cpsB.

UDP-GlcA/GalA biosynthesis, UDP-Glc => UDP-GlcA => UDP-GalA (module M00999, complete in this genome):
Step 1: UDP-glucose => UDP-glucuronate. UDP-glucose + H2O + 2 NAD+ <=> UDP-glucuronate + 2 NADH + 2 H+ (R00286, EC 1.1.1.22). Catalysed by UDPglucose 6-dehydrogenase: AEM42_09935.
Step 2: UDP-glucuronate <=> UDP-D-galacturonate (R01385, EC 5.1.3.6). Catalysed by UDP-glucuronate 4-epimerase: AEM42_12715.

Further reactions:
- UDP-glucose <=> UDP-alpha-D-galactose (R00291, EC 5.1.3.2). Catalysed by UDP-glucose 4-epimerase: AEM42_12710.
- N-Acetyl-D-mannosamine 6-phosphate <=> N-Acetyl-D-glucosamine 6-phosphate. N-Acetyl-D-glucosamine 6-phosphate <=> N-Acetyl-D-mannosamine 6-phosphate (R02087, EC 5.1.3.9). Catalysed by N-acylglucosamine-6-phosphate 2-epimerase: AEM42_02490.
- N-Acetyl-D-glucosamine 6-phosphate => D-Glucosamine 6-phosphate. N-Acetyl-D-glucosamine 6-phosphate + H2O <=> D-Glucosamine 6-phosphate + Acetate (R02059, EC 3.5.1.25). Catalysed by N-acetylglucosamine-6-phosphate deacetylase: AEM42_12595.
- N-Acetyl-D-glucosamine => N-Acetyl-alpha-D-glucosamine 1-phosphate. N-Acetyl-D-glucosamine + ATP <=> N-Acetyl-alpha-D-glucosamine 1-phosphate + ADP (R08968, EC 2.7.1.162, 2.7.1.-). Catalysed by N-acetylmuramate 1-kinase: AEM42_14585.
- Chitobiose => N-Acetyl-D-glucosamine. Chitobiose + H2O <=> 2 N-Acetyl-D-glucosamine (R00022, EC 3.2.1.52). Catalysed by beta-N-acetylhexosaminidase: AEM42_10605.
- N-Acetylmuramic acid 6-phosphate <=> N-Acetyl-D-glucosamine 6-phosphate. (R)-Lactate + N-Acetyl-D-glucosamine 6-phosphate <=> N-Acetylmuramic acid 6-phosphate + H2O (R08555, EC 4.2.1.126). Catalysed by N-acetylmuramic acid 6-phosphate etherase: AEM42_12580.
- alpha-D-Glucose 6-phosphate <=> beta-D-Fructose 6-phosphate (R02740, EC 5.3.1.9). Catalysed by glucose-6-phosphate isomerase: AEM42_06905.
- alpha-D-Glucose 6-phosphate <=> D-Fructose 6-phosphate (R13199, EC 5.3.1.9). Catalysed by glucose-6-phosphate isomerase: AEM42_06905.
- D-Glucose 1-phosphate => dTDP-glucose. dTTP + D-Glucose 1-phosphate <=> Diphosphate + dTDP-glucose (R02328, EC 2.7.7.24). Catalysed by glucose-1-phosphate thymidylyltransferase: AEM42_00305.
- D-Mannose => D-Mannose 6-phosphate. Protein N(pi)-phospho-L-histidine + D-Mannose <=> Protein histidine + D-Mannose 6-phosphate (R02630, EC 2.7.1.191). Catalysed by mannose PTS system EIIA component: AEM42_01970.

Modules complete in this genome:
- UDP-Glc biosynthesis, Glc => UDP-Glc (M00549)
- UDP-GlcNAc biosynthesis, prokaryotes, Fru-6P => UDP-GlcNAc (M00909)
- UDP-MurNAc biosynthesis, Fru-6P => UDP-MurNAc (M00995)
- UDP-GlcA/GalA biosynthesis, UDP-Glc => UDP-GlcA => UDP-GalA (M00999)
- UDP-MurNAc biosynthesis, anhMurNAc => UDP-MurNAc (M00996)
- GDP-Man biosynthesis, Fru-6P => GDP-Man (M01000)
